Pyrimidine metabolism in an organism or community that the file does not name
Subsystem of acAMD-2 (celawson87/reverseEcology), a genome-scale metabolic model of an organism or community that the file does not name. It holds 12 reactions and 8 genes.
The model file names no subsystems; reactions are grouped by the subsystem or pathway that their identifiers have in BiGG, VMH, KEGG or MetaCyc, so a group may be only a fragment of its pathway.

reaction | equation | compartment | EC | gene rule | PMID
rxn01678_c: ATP:nucleoside-diphosphate phosphatransferase | ATP + dUDP <=> ADP + dUTP | cytosol | 2.7.4.6 | acAMD-2_CDS_502 | -
rxn01018_c: Carbamoyl-phosphate:L-aspartate carbamoyltransferase | L-Aspartate + Carbamoylphosphate => Phosphate + 2 H+ + N-Carbamoyl-L-aspartate | cytosol | 2.1.3.2 | acAMD-2_CDS_232 | -
rxn01465_c: (S)-Dihydroorotate amidohydrolase | H2O + S-Dihydroorotate <=> H+ + N-Carbamoyl-L-aspartate | cytosol | 3.5.2.3 | acAMD-2_CDS_231 | -
rxn00117_c: ATP:nucleoside-diphosphate phosphatransferase | ATP + UDP <=> ADP + UTP | cytosol | 2.7.4.6 | acAMD-2_CDS_502 | -
rxn00409_c: ATP:nucleoside-diphosphate phosphatransferase | ATP + CDP <=> ADP + CTP | cytosol | 2.7.4.6 | acAMD-2_CDS_502 | -
rxn01673_c: ATP:nucleoside-diphosphate phosphatransferase | ATP + dCDP <=> ADP + dCTP | cytosol | 2.7.4.6 | acAMD-2_CDS_502 | -
rxn00711_c: UMP:pyrophosphate phosphoribosyltransferase | Uracil + PRPP => PPi + UMP | cytosol | 2.4.2.9 | acAMD-2_CDS_233 and acAMD-2_CDS_233 | -
rxn00776_c: Uracil hydro-lyase (adding D-ribose 5-phosphate) | Uracil + ribose-5-phosphate => H2O + Pseudouridine 5'-phosphate | cytosol | 3.2.-.-, 4.2.1.70 | unknown gene and acAMD-2_CDS_694 | -
rxn01513_c: ATP:dTMP phosphotransferase | ATP + dTMP <=> ADP + dTDP | cytosol | 2.7.4.12, 2.7.4.13, 2.7.4.9 | acAMD-2_CDS_316 | -
rxn01512_c: ATP:nucleoside-diphosphate phosphatransferase | ATP + dTDP <=> ADP + TTP | cytosol | 2.7.4.6 | acAMD-2_CDS_502 | -
rxn05289_c: TRDR | NADPH + H+ + trdox <=> NADP + trdrd | cytosol | 1.6.4.5, 1.8.1.9 | acAMD-2_CDS_810 | -
rxn01362_c: Orotidine-5'-phosphate:pyrophosphate phosphoribosyltransferase | PRPP + Orotate => PPi + Orotidylic acid | cytosol | 2.4.2.10 | acAMD-2_CDS_753 | -

Genes: acAMD-2_CDS_502, acAMD-2_CDS_232, acAMD-2_CDS_233, acAMD-2_CDS_694, acAMD-2_CDS_316, acAMD-2_CDS_231, acAMD-2_CDS_810, acAMD-2_CDS_753